Pathway: Metabolic pathways - Microbacterium arborescens (part 4 of 6)
KEGG pathway mark01100
Organism: Microbacterium arborescens (Prokaryotes > Bacteria > Actinomycetota > Microbacterium)
The steps and any description are KEGG's general ones. This genome's genes are matched to them by orthology.

Further reactions
* Propanoyl-CoA <=> (S)-Methylmalonyl-CoA. ATP + Propanoyl-CoA + HCO3- <=> ADP + Orthophosphate + (S)-Methylmalonyl-CoA (R01859, EC 6.4.1.3). Catalysed by acetyl-CoA/propionyl-CoA/long-chain acyl-CoA carboxylase, biotin carboxylase, biotin carboxyl carrier protein: QUC20_12245; propionyl-CoA/long-chain acyl-CoA carboxylase carboxyl transferase subunit: QUC20_12210.
* Catechol <=> 2-Hydroxymuconate semialdehyde. Catechol + Oxygen <=> 2-Hydroxymuconate semialdehyde (R00816, EC 1.13.11.2). Catalysed by catechol 2,3-dioxygenase: QUC20_00800.
* Acetaldehyde <=> Acetyl-CoA. Acetaldehyde + CoA + NAD+ <=> Acetyl-CoA + NADH + H+ (R00228, EC 1.2.1.10). Catalysed by acetaldehyde dehydrogenase / alcohol dehydrogenase: adhE (QUC20_05665).
* 4-Methylcatechol <=> 2-Hydroxy-5-methyl-cis,cis-muconic semialdehyde. 4-Methylcatechol + Oxygen <=> 2-Hydroxy-5-methyl-cis,cis-muconic semialdehyde (R05295, EC 1.13.11.2). Catalysed by catechol 2,3-dioxygenase: QUC20_00800.
* OPC8-CoA <=> trans-2-Enoyl-OPC8-CoA. OPC8-CoA + FAD <=> trans-2-Enoyl-OPC8-CoA + FADH2 (R07888, EC 1.3.3.6). Catalysed by acyl-CoA oxidase: QUC20_01190.
* 3-Oxo-OPC8-CoA <=> OPC6-CoA. OPC6-CoA + Acetyl-CoA <=> CoA + 3-Oxo-OPC8-CoA (R07891, EC 2.3.1.16). Catalysed by acetyl-CoA acyltransferase: QUC20_06595.
* OPC6-CoA <=> trans-2-Enoyl-OPC6-CoA. OPC6-CoA + FAD <=> trans-2-Enoyl-OPC6-CoA + FADH2 (R07892, EC 1.3.3.6). Catalysed by acyl-CoA oxidase: QUC20_01190.
* 3-Oxo-OPC6-CoA <=> OPC4-CoA. OPC4-CoA + Acetyl-CoA <=> CoA + 3-Oxo-OPC6-CoA (R07895, EC 2.3.1.16). Catalysed by acetyl-CoA acyltransferase: QUC20_06595.
* OPC4-CoA <=> trans-2-Enoyl-OPC4-CoA. OPC4-CoA + FAD <=> trans-2-Enoyl-OPC4-CoA + FADH2 (R07896, EC 1.3.3.6). Catalysed by acyl-CoA oxidase: QUC20_01190.
* 3-Oxo-OPC4-CoA <=> (+)-7-Isojasmonic acid CoA. (+)-7-Isojasmonic acid CoA + Acetyl-CoA <=> CoA + 3-Oxo-OPC4-CoA (R07899, EC 2.3.1.16). Catalysed by acetyl-CoA acyltransferase: QUC20_06595.
* 2-Oxoglutarate <=> L-Glutamate. L-Glutamate + NADP+ + H2O <=> 2-Oxoglutarate + Ammonia + NADPH + H+ (R00248, EC 1.4.1.13, 1.4.1.4). Catalysed by glutamate dehydrogenase (NADP+): gdhA (QUC20_09285); glutamate synthase (NADPH) large chain: gltB (QUC20_08565); glutamate synthase (NADPH) small chain: QUC20_08560.
* D-Erythrose 4-phosphate + Glycerone phosphate <=> Sedoheptulose 1,7-bisphosphate. Sedoheptulose 1,7-bisphosphate <=> Glycerone phosphate + D-Erythrose 4-phosphate (R01829, EC 4.1.2.13). Catalysed by fructose-bisphosphate aldolase, class II: fbaA.
* 5'-Methylthioadenosine <=> 5-Methylthio-D-ribose. 5'-Methylthioadenosine + H2O <=> Adenine + 5-Methylthio-D-ribose (R01401, EC 3.2.2.9). Catalysed by adenosylhomocysteine nucleosidase: QUC20_03575.
* Chorismate <=> 2-Amino-2-deoxyisochorismate. 2-Amino-2-deoxyisochorismate + L-Glutamate <=> Chorismate + L-Glutamine (R08956, EC 2.6.1.86). Catalysed by 2-amino-4-deoxychorismate synthase: QUC20_11215.
* Dolichyl phosphate D-mannose + [Protein]-L-serine <=> (Man)1 (Ser/Thr)1. Dolichyl phosphate D-mannose + [Protein]-L-serine <=> Dolichyl phosphate + G13027 (R07620, EC 2.4.1.109). Catalysed by dolichyl-phosphate-mannose-protein mannosyltransferase: QUC20_09575.
* 5-Aminopentanoate <=> 5-Oxopentanoate. 5-Aminopentanoate + 2-Oxoglutarate <=> 5-Oxopentanoate + L-Glutamate (R02274, EC 2.6.1.48). Catalysed by 4-aminobutyrate aminotransferase / (S)-3-amino-2-methylpropionate transaminase / 5-aminovalerate transaminase: gabT.
* 5-Oxopentanoate <=> Glutarate. 5-Oxopentanoate + NAD+ + H2O <=> Glutarate + NADH + H+ (R02401, EC 1.2.1.20). Catalysed by succinate-semialdehyde dehydrogenase / glutarate-semialdehyde dehydrogenase: QUC20_04100, QUC20_04105.
* Glutaryl-CoA <=> Crotonoyl-CoA. Glutaryl-CoA + Electron-transferring flavoprotein <=> Crotonoyl-CoA + Reduced electron-transferring flavoprotein + CO2 (R02488, EC 1.3.8.6). Catalysed by glutaryl-CoA dehydrogenase: QUC20_12780.
* D-Glycerate <=> 2-Phospho-D-glycerate. D-Glycerate + ATP <=> 2-Phospho-D-glycerate + ADP (R08572, EC 2.7.1.165). Catalysed by glycerate 2-kinase: QUC20_02815.
* 2-Phosphoglycolate <=> Glycolate. 2-Phosphoglycolate + H2O <=> Glycolate + Orthophosphate (R01334, EC 3.1.3.18). Catalysed by phosphoglycolate phosphatase: QUC20_00225.
* Glycolate + Oxygen <=> Glyoxylate + Hydrogen peroxide (R00475, EC 1.1.3.15). Catalysed by glycolate dehydrogenase FAD-linked subunit: QUC20_12545.
* Malonyl-[acp] methyl ester <=> 3-Ketoglutaryl-[acp] methyl ester. Malonyl-[acp] methyl ester + Malonyl-[acyl-carrier protein] <=> 3-Ketoglutaryl-[acp] methyl ester + CO2 + Acyl-carrier protein (R10115, EC 2.3.1.179). Catalysed by 3-oxoacyl-[acyl-carrier-protein] synthase II: QUC20_06350.
* 3-Ketoglutaryl-[acp] methyl ester <=> 3-Hydroxyglutaryl-[acp] methyl ester. 3-Ketoglutaryl-[acp] methyl ester + NADPH + H+ <=> 3-Hydroxyglutaryl-[acp] methyl ester + NADP+ (R10116, EC 1.1.1.100). Catalysed by 3-oxoacyl-[acyl-carrier protein] reductase: fabG, QUC20_14755, QUC20_15700.
* Glutaryl-[acp] methyl ester <=> 3-Ketopimeloyl-[acp] methyl ester. Glutaryl-[acp] methyl ester + Malonyl-[acyl-carrier protein] <=> 3-Ketopimeloyl-[acp] methyl ester + CO2 + Acyl-carrier protein (R10119, EC 2.3.1.179). Catalysed by 3-oxoacyl-[acyl-carrier-protein] synthase II: QUC20_06350.
* 3-Ketopimeloyl-[acp] methyl ester <=> 3-Hydroxypimeloyl-[acp] methyl ester. 3-Ketopimeloyl-[acp] methyl ester + NADPH + H+ <=> 3-Hydroxypimeloyl-[acp] methyl ester + NADP+ (R10120, EC 1.1.1.100). Catalysed by 3-oxoacyl-[acyl-carrier protein] reductase: fabG, QUC20_14755, QUC20_15700.
* 4-Amino-5-hydroxymethyl-2-methylpyrimidine diphosphate + 2-(2-Carboxy-4-methylthiazol-5-yl)ethyl phosphate <=> Thiamin monophosphate. 4-Amino-5-hydroxymethyl-2-methylpyrimidine diphosphate + 2-(2-Carboxy-4-methylthiazol-5-yl)ethyl phosphate <=> Thiamin monophosphate + Diphosphate + CO2 (R10712, EC 2.5.1.3). Catalysed by thiamine-phosphate pyrophosphorylase: thiE; hydroxymethylpyrimidine kinase / phosphomethylpyrimidine kinase / thiamine-phosphate diphosphorylase: thiD.
* Thiamin monophosphate <=> Thiamin diphosphate. ATP + Thiamin monophosphate <=> ADP + Thiamin diphosphate (R00617, EC 2.7.4.16). Catalysed by thiamine-monophosphate kinase: thiL (QUC20_07385).
* 2-Methoxy-6-all-trans-polyprenyl-1,4-benzoquinol <=> 5-Methoxy-2-methyl-3-(all-trans-polyprenyl)benzene-1,4-diol. S-Adenosyl-L-methionine + 2-Methoxy-6-all-trans-polyprenyl-1,4-benzoquinol <=> S-Adenosyl-L-homocysteine + 5-Methoxy-2-methyl-3-(all-trans-polyprenyl)benzene-1,4-diol (R09737, EC 2.1.1.201). Catalysed by demethylmenaquinone methyltransferase / 2-methoxy-6-polyprenyl-1,4-benzoquinol methylase: QUC20_03760.
* Xylitol <=> D-Xylulose. Xylitol + NAD+ <=> D-Xylulose + NADH + H+ (R01896, EC 1.1.1.14). Catalysed by L-iditol 2-dehydrogenase: QUC20_10015.
* D-Xylulose <=> D-Xylulose 5-phosphate. ATP + D-Xylulose <=> ADP + D-Xylulose 5-phosphate (R01639, EC 2.7.1.17). Catalysed by xylulokinase: xylB (QUC20_14475).
* trans-Cinnamate <=> cis-3-(3-Carboxyethenyl)-3,5-cyclohexadiene-1,2-diol. trans-Cinnamate + Oxygen + NADH + H+ <=> cis-3-(3-Carboxyethenyl)-3,5-cyclohexadiene-1,2-diol + NAD+ (R06783, EC 1.14.12.19). Catalysed by 3-phenylpropionate/trans-cinnamate dioxygenase ferredoxin component: QUC20_06165.
* 4-Methylbenzyl alcohol <=> p-Tolualdehyde. 4-Methylbenzyl alcohol + NAD+ <=> p-Tolualdehyde + NADH + H+ (R05282, EC 1.1.1.90). Catalysed by aryl-alcohol dehydrogenase: QUC20_11190.
* 2-Methylbenzyl alcohol <=> 2-Methylbenzaldehyde. 2-Methylbenzyl alcohol + NAD+ <=> 2-Methylbenzaldehyde + NADH + H+ (R05348, EC 1.1.1.90). Catalysed by aryl-alcohol dehydrogenase: QUC20_11190.
* 3-Methylbenzyl alcohol <=> 3-Methylbenzaldehyde. 3-Methylbenzyl alcohol + NAD+ <=> 3-Methylbenzaldehyde + NADH + H+ (R05347, EC 1.1.1.90). Catalysed by aryl-alcohol dehydrogenase: QUC20_11190.
* 2-(1,2-Epoxy-1,2-dihydrophenyl)acetyl-CoA <=> 2-Oxepin-2(3H)-ylideneacetyl-CoA (R09837, EC 5.3.3.18). Catalysed by 2-(1,2-epoxy-1,2-dihydrophenyl)acetyl-CoA isomerase: QUC20_02025.
* 3-Oxo-5,6-dehydrosuberyl-CoA <=> 5-Carboxy-2-pentenoyl-CoA. 3-Oxo-5,6-dehydrosuberyl-CoA + CoA <=> 5-Carboxy-2-pentenoyl-CoA + Acetyl-CoA (R09839, EC 2.3.1.223). Catalysed by 2-(1,2-epoxy-1,2-dihydrophenyl)acetyl-CoA isomerase: QUC20_02025.
* 5-Carboxy-2-pentenoyl-CoA <=> (3S)-3-Hydroxyadipyl-CoA. 5-Carboxy-2-pentenoyl-CoA + H2O <=> (3S)-3-Hydroxyadipyl-CoA (R06942, EC 4.2.1.17). Catalysed by enoyl-CoA hydratase: QUC20_02135.
* (3S)-3-Hydroxyadipyl-CoA <=> 3-Oxoadipyl-CoA. (3S)-3-Hydroxyadipyl-CoA + NAD+ <=> 3-Oxoadipyl-CoA + NADH + H+ (R06941, EC 1.1.1.157). Catalysed by 3-hydroxybutyryl-CoA dehydrogenase: QUC20_00945.
* 3-Oxoadipyl-CoA <=> Succinyl-CoA. Succinyl-CoA + Acetyl-CoA <=> CoA + 3-Oxoadipyl-CoA (R00829, EC 2.3.1.16). Catalysed by acetyl-CoA acyltransferase: QUC20_06595.
* L-Leucine <=> 4-Methyl-2-oxopentanoate. L-Leucine + 2-Oxoglutarate <=> 4-Methyl-2-oxopentanoate + L-Glutamate (R01090, EC 2.6.1.42). Catalysed by branched-chain amino acid aminotransferase: QUC20_07225.
* 4-Methyl-2-oxopentanoate + Thiamin diphosphate <=> 3-Methyl-1-hydroxybutyl-ThPP + CO2 (R07601, EC 1.2.4.4). Catalysed by 2-oxoisovalerate dehydrogenase E1 component subunit alpha: QUC20_15370; 2-oxoisovalerate dehydrogenase E1 component subunit beta: QUC20_15365.
* 3-Methyl-1-hydroxybutyl-ThPP + Enzyme N6-(lipoyl)lysine <=> [Dihydrolipoyllysine-residue (2-methylpropanoyl)transferase] S-(3-methylbutanoyl)dihydrolipoyllysine + Thiamin diphosphate (R07602, EC 1.2.4.4). Catalysed by 2-oxoisovalerate dehydrogenase E1 component subunit alpha: QUC20_15370; 2-oxoisovalerate dehydrogenase E1 component subunit beta: QUC20_15365.
* [Dihydrolipoyllysine-residue (2-methylpropanoyl)transferase] S-(3-methylbutanoyl)dihydrolipoyllysine <=> 3-Methylbutanoyl-CoA + Enzyme N6-(dihydrolipoyl)lysine. 3-Methylbutanoyl-CoA + Enzyme N6-(dihydrolipoyl)lysine <=> CoA + [Dihydrolipoyllysine-residue (2-methylpropanoyl)transferase] S-(3-methylbutanoyl)dihydrolipoyllysine (R04097, EC 2.3.1.168). Catalysed by 2-oxoisovalerate dehydrogenase E2 component (dihydrolipoyl transacylase): QUC20_15360.
* L-Galactose <=> L-Galactono-1,4-lactone. L-Galactose + NAD+ <=> L-Galactono-1,4-lactone + NADH + H+ (R07675, EC 1.1.1.122). Catalysed by D-threo-aldose 1-dehydrogenase: QUC20_02785.
* Oxaloacetate <=> L-Aspartate. L-Aspartate + 2-Oxoglutarate <=> Oxaloacetate + L-Glutamate (R00355, EC 2.6.1.1). Catalysed by aspartate aminotransferase: QUC20_03990.
* Pyruvate <=> L-Alanine. L-Alanine + 2-Oxoglutarate <=> Pyruvate + L-Glutamate (R00258, EC 2.6.1.2). Catalysed by alanine-synthesizing transaminase: QUC20_11880.
* (6Z,9Z,12Z,15Z,18Z,21Z)-Tetracosahexaenoyl-CoA => (2E,6Z,9Z,12Z,15Z,18Z,21Z)-Tetracosaheptaenoyl-CoA. (6Z,9Z,12Z,15Z,18Z,21Z)-Tetracosahexaenoyl-CoA + Oxygen <=> (2E,6Z,9Z,12Z,15Z,18Z,21Z)-Tetracosaheptaenoyl-CoA + Hydrogen peroxide (R07934, EC 1.3.3.6). Catalysed by acyl-CoA oxidase: QUC20_01190.
* (6Z,9Z,12Z,15Z,18Z)-Tetracosapentaenoyl-CoA => (2E,6Z,9Z,12Z,15Z,18Z)-Tetracosahexaenoyl-CoA. (6Z,9Z,12Z,15Z,18Z)-Tetracosapentaenoyl-CoA + Oxygen <=> (2E,6Z,9Z,12Z,15Z,18Z)-Tetracosahexaenoyl-CoA + Hydrogen peroxide (R07950, EC 1.3.3.6). Catalysed by acyl-CoA oxidase: QUC20_01190.
* Anthraniloyl-CoA <=> 2-Methylquinolin-4-ol. Anthraniloyl-CoA + 2 Malonyl-CoA <=> 2-Methylquinolin-4-ol + 3 CO2 + 3 CoA (R12049, EC 2.3.1.-). Catalysed by acyl carrier protein: QUC20_05440, QUC20_06355.
* Indoleglycerol phosphate <=> Indole. Indoleglycerol phosphate <=> Indole + D-Glyceraldehyde 3-phosphate (R02340, EC 4.2.1.20). Catalysed by tryptophan synthase alpha chain: trpA; tryptophan synthase beta chain: trpB.
* 2-Dehydropantoate <=> (R)-Pantoate. (R)-Pantoate + NADP+ <=> 2-Dehydropantoate + NADPH + H+ (R02472, EC 1.1.1.169). Catalysed by 2-dehydropantoate 2-reductase: QUC20_14600.
* Acetate <=> Acetyl-CoA. ATP + Acetate + CoA <=> AMP + Diphosphate + Acetyl-CoA (R00235, EC 6.2.1.1). Catalysed by acetyl-CoA synthetase: QUC20_04615, acs (QUC20_10945).
* 2-Oxo-3-hydroxy-4-phosphobutanoate <=> O-Phospho-4-hydroxy-L-threonine. O-Phospho-4-hydroxy-L-threonine + 2-Oxoglutarate <=> 2-Oxo-3-hydroxy-4-phosphobutanoate + L-Glutamate (R05085, EC 2.6.1.52). Catalysed by phosphoserine aminotransferase: serC.
* Pyridoxine phosphate <=> Pyridoxal phosphate. Pyridoxine phosphate + Oxygen <=> Hydrogen peroxide + Pyridoxal phosphate (R00278, EC 1.4.3.5). Catalysed by pyridoxamine 5'-phosphate oxidase: QUC20_14860.
* Thiamin monophosphate <=> Thiamine. Thiamin monophosphate + H2O <=> Thiamine + Orthophosphate (R02135, EC 3.1.3.1, 3.1.3.100). Catalysed by alkaline phosphatase: QUC20_12790; ribosome biogenesis GTPase / thiamine phosphate phosphatase: rsgA (QUC20_11830).
* L-Threonine <=> 2-Oxobutanoate. L-Threonine <=> 2-Oxobutanoate + Ammonia (R00996, EC 4.3.1.19). Catalysed by threonine dehydratase: ilvA.
* (Gal)1 (GlcNAc)2 (S)1 <=> (Gal)1 (GlcNAc)1 (S)1. G13074 + H2O <=> G01391 + N-Acetyl-D-glucosamine (R07809, EC 3.2.1.52). Catalysed by hexosaminidase: QUC20_12530.
* (Gal)1 (GlcNAc)2 (S)2 <=> (Gal)1 (GlcNAc)1 (S)1. G13073 + H2O <=> G01391 + N-Acetyl-D-glucosamine 6-sulfate (R07810, EC 3.2.1.52). Catalysed by hexosaminidase: QUC20_12530.
* Ammonia <=> L-Glutamine. ATP + L-Glutamate + Ammonia <=> ADP + Orthophosphate + L-Glutamine (R00253, EC 6.3.1.2). Catalysed by glutamine synthetase: glnA (QUC20_06425), glnA (QUC20_06455).
* Very-long-chain acyl-CoA <=> Very-long-chain alpha-carboxyacyl-CoA. ATP + Very-long-chain acyl-CoA + HCO3- <=> ADP + Orthophosphate + Very-long-chain alpha-carboxyacyl-CoA (R13256, EC 6.4.1.-). Catalysed by acetyl-CoA/propionyl-CoA/long-chain acyl-CoA carboxylase, biotin carboxylase, biotin carboxyl carrier protein: QUC20_12245; propionyl-CoA/long-chain acyl-CoA carboxylase carboxyl transferase subunit: QUC20_12210.
* (2R)-O-Phospho-3-sulfolactate <=> (2R)-3-Sulfolactate. (2R)-O-Phospho-3-sulfolactate + H2O <=> (2R)-3-Sulfolactate + Orthophosphate (R05789, EC 3.1.3.71). Catalysed by 2-phosphosulfolactate phosphatase: QUC20_14180.
* (2R)-3-Sulfolactate <=> 3-Sulfopyruvate. (2R)-3-Sulfolactate + NAD+ <=> 3-Sulfopyruvate + NADH + H+ (R07136, EC 1.1.1.37). Catalysed by malate dehydrogenase: QUC20_01260.
* L-Arginine <=> L-Ornithine + Urea. L-Arginine + H2O <=> L-Ornithine + Urea (R00551, EC 3.5.3.1). Catalysed by arginase: QUC20_11650.
* L-Aspartate <=> beta-Alanine. L-Aspartate <=> beta-Alanine + CO2 (R00489, EC 4.1.1.15). Catalysed by glutamate decarboxylase: QUC20_08215.
* Propanoyl-CoA <=> Propenoyl-CoA. Propanoyl-CoA + Oxygen <=> Propenoyl-CoA + Hydrogen peroxide (R12356, EC 1.3.3.6). Catalysed by acyl-CoA oxidase: QUC20_01190.
* 3-Oxopropanoate <=> Acetyl-CoA. 3-Oxopropanoate + CoA + NAD+ <=> Acetyl-CoA + CO2 + NADH + H+ (R00705, EC 1.2.1.18, 1.2.1.27). Catalysed by malonate-semialdehyde dehydrogenase (acetylating) / methylmalonate-semialdehyde dehydrogenase: QUC20_02710.
* 3-Oxopropanoate <=> Acetyl-CoA. 3-Oxopropanoate + CoA + NADP+ <=> Acetyl-CoA + CO2 + NADPH + H+ (R00706, EC 1.2.1.18). Catalysed by malonate-semialdehyde dehydrogenase (acetylating) / methylmalonate-semialdehyde dehydrogenase: QUC20_02710.
* O-Phospho-L-homoserine <=> L-Threonine. O-Phospho-L-homoserine + H2O <=> L-Threonine + Orthophosphate (R01466, EC 4.2.3.1). Catalysed by threonine synthase: thrC (QUC20_11020), thrC (QUC20_11390).
* (S)-DNPA <=> 6-Deoxydihydrokalafungin (R06695). Catalysed by enoyl reductase: QUC20_09635.
* 2-Hydroxycyclohexane-1-carbonyl-CoA <=> 2-Oxocyclohexane-1-carbonyl-CoA. 2-Hydroxycyclohexane-1-carbonyl-CoA + NAD+ <=> 2-Oxocyclohexane-1-carbonyl-CoA + NADH + H+ (R05582, EC 1.1.1.-). Catalysed by 2-hydroxycyclohexanecarboxyl-CoA dehydrogenase: QUC20_00940.
* L-Ribulose 5-phosphate <=> D-Xylulose 5-phosphate (R05850, EC 5.1.3.4). Catalysed by L-ribulose-5-phosphate 4-epimerase: QUC20_09655, QUC20_13765.
* L-Glutamate + L-Cysteine <=> gamma-L-Glutamyl-L-cysteine. ATP + L-Glutamate + L-Cysteine <=> ADP + Orthophosphate + gamma-L-Glutamyl-L-cysteine (R00894, EC 6.3.2.2). Catalysed by glutamate---cysteine ligase / carboxylate-amine ligase: QUC20_07500.
* UDP-2-acetamido-3-amino-2,3-dideoxy-alpha-D-glucuronate <=> UDP-2,3-diacetamido-2,3-dideoxy-alpha-D-glucuronate. Acetyl-CoA + UDP-2-acetamido-3-amino-2,3-dideoxy-alpha-D-glucuronate <=> CoA + UDP-2,3-diacetamido-2,3-dideoxy-alpha-D-glucuronate (R10100, EC 2.3.1.201). Catalysed by UDP-2-acetamido-3-amino-2,3-dideoxy-glucuronate N-acetyltransferase: QUC20_12045.
* L-Serine + L-Homocysteine <=> L-Cystathionine. L-Serine + L-Homocysteine <=> L-Cystathionine + H2O (R01290, EC 4.2.1.22). Catalysed by cystathionine beta-synthase: QUC20_03225.
* 1D-myo-Inositol 3-phosphate <=> myo-Inositol. 1D-myo-Inositol 3-phosphate + H2O <=> myo-Inositol + Orthophosphate (R01187, EC 3.1.3.25). Catalysed by myo-inositol-1(or 4)-monophosphatase: QUC20_00535, QUC20_03890.
* 1-Acyl-sn-glycerol 3-phosphate <=> Phosphatidate. Phosphatidate + CoA <=> 1-Acyl-sn-glycerol 3-phosphate + Acyl-CoA (R02241, EC 2.3.1.51). Catalysed by 1-acyl-sn-glycerol-3-phosphate acyltransferase: QUC20_05765, QUC20_11260.
* cis-4-Hydroxy-D-proline <=> 1-Pyrroline-4-hydroxy-2-carboxylate. cis-4-Hydroxy-D-proline + Acceptor <=> 1-Pyrroline-4-hydroxy-2-carboxylate + Reduced acceptor (R11428, EC 1.5.99.-). Catalysed by D-hydroxyproline dehydrogenase subunit beta: QUC20_14945; D-hydroxyproline dehydrogenase subunit alpha: QUC20_14935.
* 1-Pyrroline-4-hydroxy-2-carboxylate <=> 2,5-Dioxopentanoate. 1-Pyrroline-4-hydroxy-2-carboxylate + H2O <=> 2,5-Dioxopentanoate + Ammonia (R02280, EC 3.5.4.22). Catalysed by 1-pyrroline-4-hydroxy-2-carboxylate deaminase: QUC20_14965.
* Benzyl alcohol <=> Benzaldehyde. Benzyl alcohol + NAD+ <=> Benzaldehyde + NADH + H+ (R01763, EC 1.1.1.90). Catalysed by aryl-alcohol dehydrogenase: QUC20_11190.
* Phosphatidate <=> CDP-diacylglycerol. CTP + Phosphatidate <=> Diphosphate + CDP-diacylglycerol (R01799, EC 2.7.7.41). Catalysed by phosphatidate cytidylyltransferase: QUC20_07700.
* L-Arogenate <=> L-Phenylalanine. L-Arogenate <=> L-Phenylalanine + H2O + CO2 (R00691, EC 4.2.1.51). Catalysed by prephenate dehydratase: pheA.
* Nitrite <=> Ammonia. Ammonia + 3 NAD+ + 2 H2O <=> Nitrite + 3 NADH + 3 H+ (R00787, EC 1.7.1.15). Catalysed by nitrite reductase (NADH) large subunit: nirB (QUC20_01530); nitrite reductase (NADH) small subunit: nirD (QUC20_01525).
* GDP-4-dehydro-6-deoxy-D-mannose <=> GDP-L-fucose. GDP-L-fucose + NADP+ <=> GDP-4-dehydro-6-deoxy-D-mannose + NADPH + H+ (R05692, EC 1.1.1.271). Catalysed by GDP-L-fucose synthase: QUC20_13295.
* UDP-N-acetyl-alpha-D-glucosamine <=> UDP-N-acetyl-D-mannosamine (R00420, EC 5.1.3.14). Catalysed by UDP-N-acetylglucosamine 2-epimerase (non-hydrolysing): QUC20_12055.
* UDP-alpha-D-galactose <=> UDP-alpha-D-galactofuranose (R00505, EC 5.4.99.9). Catalysed by UDP-galactopyranose mutase: glf (QUC20_12065).
* Hexadecanoic acid <=> Palmitoyl-CoA. ATP + Hexadecanoic acid + CoA <=> AMP + Palmitoyl-CoA + Diphosphate (R01280, EC 6.2.1.3). Catalysed by long-chain-fatty-acid---CoA ligase: QUC20_05755, QUC20_07780, QUC20_12765.
* D-Ribose 5-phosphate <=> 5-Phospho-alpha-D-ribose 1-diphosphate. ATP + D-Ribose 5-phosphate <=> AMP + 5-Phospho-alpha-D-ribose 1-diphosphate (R01049, EC 2.7.6.1). Catalysed by ribose-phosphate pyrophosphokinase: QUC20_09400.
* D-Ribose 5-phosphate + D-Glyceraldehyde 3-phosphate + L-Glutamine <=> Pyridoxal phosphate. D-Ribose 5-phosphate + D-Glyceraldehyde 3-phosphate + L-Glutamine <=> Pyridoxal phosphate + L-Glutamate + 3 H2O + Orthophosphate (R10089, EC 4.3.3.6). Catalysed by pyridoxal 5'-phosphate synthase pdxS subunit: pdxS (QUC20_06710); pyridoxal 5'-phosphate synthase pdxT subunit: pdxT (QUC20_06715).
* 2-Oxoadipate <=> Glutaryl-CoA. 2-Oxoadipate + CoA + NAD+ <=> Glutaryl-CoA + CO2 + NADH + H+ (R01933, EC 1.2.1.-). Catalysed by dihydrolipoyl dehydrogenase: lpdA.
* Malonyl-[acyl-carrier protein] + Hexadecanoyl-[acp] <=> 3-Oxostearoyl-[acp]. Hexadecanoyl-[acp] + Malonyl-[acyl-carrier protein] <=> 3-Oxostearoyl-[acp] + Acyl-carrier protein + CO2 (R07762, EC 2.3.1.179). Catalysed by 3-oxoacyl-[acyl-carrier-protein] synthase II: QUC20_06350.
* 3-Oxostearoyl-[acp] <=> (3R)-3-Hydroxyoctadecanoyl-[acyl-carrier protein]. 3-Oxostearoyl-[acp] + NADPH + H+ <=> (3R)-3-Hydroxyoctadecanoyl-[acyl-carrier protein] + NADP+ (R07763, EC 1.1.1.100). Catalysed by 3-oxoacyl-[acyl-carrier protein] reductase: fabG, QUC20_14755, QUC20_15700.
* Octanoic acid <=> [Lipoyl-carrier protein E2]-N6-octanoyl-L-lysine. ATP + Octanoic acid + Lipoyl-carrier protein E2 <=> [Lipoyl-carrier protein E2]-N6-octanoyl-L-lysine + AMP + Diphosphate (R12429, EC 6.3.1.20). Catalysed by lipoate---protein ligase: QUC20_02465.
* CoA <=> Acyl-carrier protein. CoA + Apo-[acyl-carrier protein] <=> Adenosine 3',5'-bisphosphate + Acyl-carrier protein (R01625, EC 2.7.8.7). Catalysed by holo-[acyl-carrier protein] synthase: QUC20_13210.
* Acetoacetyl-CoA <=> (S)-3-Hydroxybutanoyl-CoA. (S)-3-Hydroxybutanoyl-CoA + NADP+ <=> Acetoacetyl-CoA + NADPH + H+ (R01976, EC 1.1.1.157). Catalysed by 3-hydroxybutyryl-CoA dehydrogenase: QUC20_00945.
* 3-Oxopropanoate <=> beta-Alanine. beta-Alanine + 2-Oxoglutarate <=> 3-Oxopropanoate + L-Glutamate (R00908, EC 2.6.1.19). Catalysed by 4-aminobutyrate aminotransferase / (S)-3-amino-2-methylpropionate transaminase / 5-aminovalerate transaminase: gabT.
* Propanoyl-CoA <=> Propanoyl phosphate. Propanoyl-CoA + Orthophosphate <=> Propanoyl phosphate + CoA (R00921, EC 2.3.1.8). Catalysed by phosphate acetyltransferase: pta.
* Propanoyl-CoA <=> 2-Methylacetoacetyl-CoA. Propanoyl-CoA + Acetyl-CoA <=> CoA + 2-Methylacetoacetyl-CoA (R00927, EC 2.3.1.16). Catalysed by acetyl-CoA acyltransferase: QUC20_06595.
* Propanoyl-CoA <=> Enzyme N6-(S-propyldihydrolipoyl)lysine. Propanoyl-CoA + Enzyme N6-(dihydrolipoyl)lysine <=> CoA + Enzyme N6-(S-propyldihydrolipoyl)lysine (R10998, EC 2.3.1.168). Catalysed by 2-oxoisovalerate dehydrogenase E2 component (dihydrolipoyl transacylase): QUC20_15360.
* Fumarate <=> L-Aspartate. L-Aspartate <=> Fumarate + Ammonia (R00490, EC 4.3.1.1). Catalysed by aspartate ammonia-lyase: QUC20_04755.
* L-Glutamate <=> L-Glutamine. L-Glutamine + H2O <=> L-Glutamate + Ammonia (R00256, EC 3.5.1.2, 6.3.5.5). Catalysed by glutaminase: glsA (QUC20_06320); carbamoyl-phosphate synthase large subunit: carB; carbamoyl-phosphate synthase small subunit: carA; phosphoribosylformylglycinamidine synthase subunit PurQ / glutaminase: purQ.
* L-Glutamate <=> D-Glutamate (R00260, EC 5.1.1.3). Catalysed by glutamate racemase: murI (QUC20_06965).
* 2-Oxoglutarate <=> L-Glutamate. 2 L-Glutamate + NADP+ <=> L-Glutamine + 2-Oxoglutarate + NADPH + H+ (R00114, EC 1.4.1.13). Catalysed by glutamate synthase (NADPH) large chain: gltB; glutamate synthase (NADPH) small chain: QUC20_08560.
* L-Glutamate <=> (S)-1-Pyrroline-5-carboxylate. (S)-1-Pyrroline-5-carboxylate + NAD+ + 2 H2O <=> L-Glutamate + NADH + H+ (R00707, EC 1.2.1.88). Catalysed by RHH-type transcriptional regulator, proline utilization regulon repressor / proline dehydrogenase / delta 1-pyrroline-5-carboxylate dehydrogenase: QUC20_02210.
* (4R)-4-Hydroxy-2-oxoglutarate <=> L-erythro-4-Hydroxyglutamate. L-erythro-4-Hydroxyglutamate + 2-Oxoglutarate <=> (4R)-4-Hydroxy-2-oxoglutarate + L-Glutamate (R05052, EC 2.6.1.1). Catalysed by aspartate aminotransferase: QUC20_03990.
* L-erythro-4-Hydroxyglutamate <=> L-1-Pyrroline-3-hydroxy-5-carboxylate. L-1-Pyrroline-3-hydroxy-5-carboxylate + NAD+ + 2 H2O <=> L-erythro-4-Hydroxyglutamate + NADH + H+ (R04444, EC 1.2.1.88). Catalysed by RHH-type transcriptional regulator, proline utilization regulon repressor / proline dehydrogenase / delta 1-pyrroline-5-carboxylate dehydrogenase: QUC20_02210.
* L-erythro-4-Hydroxyglutamate <=> L-1-Pyrroline-3-hydroxy-5-carboxylate. L-1-Pyrroline-3-hydroxy-5-carboxylate + NADP+ + 2 H2O <=> L-erythro-4-Hydroxyglutamate + NADPH + H+ (R04445, EC 1.2.1.88). Catalysed by RHH-type transcriptional regulator, proline utilization regulon repressor / proline dehydrogenase / delta 1-pyrroline-5-carboxylate dehydrogenase: QUC20_02210.
* L-erythro-4-Hydroxyglutamate <=> L-4-Hydroxyglutamate semialdehyde. L-erythro-4-Hydroxyglutamate + NADH + H+ <=> L-4-Hydroxyglutamate semialdehyde + NAD+ + H2O (R05051, EC 1.2.1.88). Catalysed by RHH-type transcriptional regulator, proline utilization regulon repressor / proline dehydrogenase / delta 1-pyrroline-5-carboxylate dehydrogenase: QUC20_02210.
* Glyoxylate <=> Glycolate. Glycolate + Acceptor <=> Glyoxylate + Reduced acceptor (R00476, EC 1.1.99.14). Catalysed by glycolate dehydrogenase FAD-linked subunit: QUC20_12545.
* Pyridoxine <=> Pyridoxine phosphate. ATP + Pyridoxine <=> ADP + Pyridoxine phosphate (R01909, EC 2.7.1.35). Catalysed by pyridoxine kinase: pdxY (QUC20_06700).
* Glycine <=> L-Threonine. L-Threonine <=> Glycine + Acetaldehyde (R00751, EC 4.1.2.48). Catalysed by threonine aldolase: QUC20_14240.
* Pyruvate <=> (S)-Lactate. (S)-Lactate + 2 Ferricytochrome c <=> Pyruvate + 2 Ferrocytochrome c + 2 H+ (R00196, EC 1.1.2.3). Catalysed by L-lactate dehydrogenase (cytochrome): QUC20_10985.
* Acetate <=> Acetyl adenylate. ATP + Acetate <=> Diphosphate + Acetyl adenylate (R00316, EC 6.2.1.1). Catalysed by acetyl-CoA synthetase: QUC20_04615, acs.
* Acetyl adenylate <=> Acetyl-CoA. Acetyl adenylate + CoA <=> AMP + Acetyl-CoA (R00236, EC 6.2.1.1). Catalysed by acetyl-CoA synthetase: QUC20_04615, acs.
* Acetaldehyde <=> Acetate. Acetaldehyde + NADP+ + H2O <=> Acetate + NADPH + H+ (R00711, EC 1.2.1.-). Catalysed by aldehyde dehydrogenase: QUC20_15830.
* Acetyl phosphate <=> Acetate. Acetyl phosphate + H2O <=> Acetate + Orthophosphate (R00317, EC 3.6.1.7). Catalysed by acylphosphatase: QUC20_04155.
* Pyruvate <=> Acetyl-CoA. Pyruvate + CoA + NAD+ <=> Acetyl-CoA + CO2 + NADH + H+ (R00209, EC 1.2.1.104). Catalysed by pyruvate dehydrogenase E1 component: aceE (QUC20_06375); dihydrolipoyl dehydrogenase: lpdA; pyruvate dehydrogenase E2 component (dihydrolipoyllysine-residue acetyltransferase): sucB (QUC20_06475).
* Pyruvate <=> Acetyl-CoA. Acetyl-CoA + Formate <=> CoA + Pyruvate (R00212, EC 2.3.1.54). Catalysed by formate C-acetyltransferase: pflB (QUC20_11240).
* Pyruvate <=> (S)-Lactate. (S)-Lactate + NAD+ <=> Pyruvate + NADH + H+ (R00703, EC 1.1.1.27). Catalysed by L-lactate dehydrogenase: QUC20_14685.
* Pyruvate <=> L-Cysteine. L-Cysteine + H2O <=> Hydrogen sulfide + Pyruvate + Ammonia (R00782, EC 4.4.1.13). Catalysed by cysteine-S-conjugate beta-lyase: QUC20_06180.
* L-Cystine <=> Thiocysteine. L-Cystine + H2O <=> Pyruvate + Ammonia + Thiocysteine (R02408, EC 4.4.1.13). Catalysed by cysteine-S-conjugate beta-lyase: QUC20_06180.
* L-Cysteate <=> 3-Sulfopyruvate. L-Cysteate + 2-Oxoglutarate <=> 3-Sulfopyruvate + L-Glutamate (R02433, EC 2.6.1.1). Catalysed by aspartate aminotransferase: QUC20_03990.
* D-Alanine <=> D-Alanyl-D-alanine. ATP + 2 D-Alanine <=> ADP + Orthophosphate + D-Alanyl-D-alanine (R01150, EC 6.3.2.4). Catalysed by D-alanine-D-alanine ligase: QUC20_07375.
* Pyruvate <=> Mercaptopyruvate. Mercaptopyruvate + Thioredoxin <=> Hydrogen sulfide + Pyruvate + Thioredoxin disulfide (R03105, EC 2.8.1.2). Catalysed by thiosulfate/3-mercaptopyruvate sulfurtransferase: QUC20_03210, QUC20_12470.
* Pyruvate <=> Acetate. Pyruvate + Ubiquinone + H2O <=> Acetate + Ubiquinol + CO2 (R03145, EC 1.2.5.1). Catalysed by pyruvate dehydrogenase (quinone): QUC20_04610.
* 3-Sulfinylpyruvate <=> 3-Sulfino-L-alanine. 3-Sulfino-L-alanine + 2-Oxoglutarate <=> 3-Sulfinylpyruvate + L-Glutamate (R02619, EC 2.6.1.1). Catalysed by aspartate aminotransferase: QUC20_03990.
* L-Cysteine + [Enzyme]-cysteine <=> [Enzyme]-S-sulfanylcysteine. [Enzyme]-cysteine + L-Cysteine <=> [Enzyme]-S-sulfanylcysteine + L-Alanine (R07460, EC 2.8.1.7). Catalysed by cysteine desulfurase: QUC20_07755, QUC20_09015.
* 3-Sulfino-L-alanine <=> Hypotaurine. 3-Sulfino-L-alanine <=> Hypotaurine + CO2 (R02466, EC 4.1.1.15). Catalysed by glutamate decarboxylase: QUC20_08215.
* Taurine <=> L-Cysteate. L-Cysteate <=> Taurine + CO2 (R01682, EC 4.1.1.15). Catalysed by glutamate decarboxylase: QUC20_08215.
* Mercaptopyruvate <=> L-Cysteine. L-Cysteine + 2-Oxoglutarate <=> Mercaptopyruvate + Glutamate (R00896, EC 2.6.1.1). Catalysed by aspartate aminotransferase: QUC20_03990.
* Phosphoenolpyruvate <=> Pyruvate. Nucleoside triphosphate + Pyruvate <=> NDP + Phosphoenolpyruvate (R02320, EC 2.7.1.40). Catalysed by pyruvate kinase: pyk.
* Oxaloacetate <=> L-Aspartate. L-Aspartate + H2O + Oxygen <=> Oxaloacetate + Ammonia + Hydrogen peroxide (R00357, EC 1.4.3.16). Catalysed by L-aspartate oxidase: nadB.
* 2-Oxoglutarate <=> Succinyl-CoA. 2-Oxoglutarate + CoA + NAD+ <=> Succinyl-CoA + CO2 + NADH + H+ (R08549, EC 1.2.1.105). Catalysed by dihydrolipoyl dehydrogenase: lpdA; multifunctional 2-oxoglutarate metabolism enzyme: QUC20_11810.
* D-Glutamate <=> D-Glutamine. D-Glutamine + H2O <=> D-Glutamate + Ammonia (R01579, EC 3.5.1.2). Catalysed by glutaminase: glsA; phosphoribosylformylglycinamidine synthase subunit PurQ / glutaminase: purQ.
* Succinate semialdehyde <=> 2,4-Dihydroxyhept-2-enedioate. Succinate semialdehyde + Pyruvate <=> 2,4-Dihydroxyhept-2-enedioate (R01647, EC 4.1.2.52). Catalysed by 4-hydroxy-2-oxoheptanedioate aldolase: QUC20_03070.
* 2-Hydroxy-6-oxoocta-2,4,7-trienoate <=> 3-Vinylcatechol. 3-Vinylcatechol + Oxygen <=> 2-Hydroxy-6-oxoocta-2,4,7-trienoate (R05404, EC 1.13.11.2). Catalysed by catechol 2,3-dioxygenase: QUC20_00800.
* 2-Methylprop-2-enoyl-CoA <=> (S)-3-Hydroxyisobutyryl-CoA. 2-Methylprop-2-enoyl-CoA + H2O <=> (S)-3-Hydroxyisobutyryl-CoA (R04224, EC 4.2.1.17). Catalysed by enoyl-CoA hydratase: QUC20_02135.
* (S)-3-Hydroxyisobutyrate <=> (S)-Methylmalonate semialdehyde. (S)-3-Hydroxyisobutyrate + NAD+ <=> (S)-Methylmalonate semialdehyde + NADH + H+ (R05066, EC 1.1.1.31). Catalysed by 3-hydroxyisobutyrate dehydrogenase: QUC20_14510.
* (S)-Methylmalonate semialdehyde <=> Propanoyl-CoA. (S)-Methylmalonate semialdehyde + CoA + NAD+ <=> Propanoyl-CoA + CO2 + NADH + H+ (R00935, EC 1.2.1.27). Catalysed by malonate-semialdehyde dehydrogenase (acetylating) / methylmalonate-semialdehyde dehydrogenase: QUC20_02710.
* (S)-Methylmalonate semialdehyde <=> L-3-Aminoisobutanoate. L-3-Aminoisobutanoate + 2-Oxoglutarate <=> (S)-Methylmalonate semialdehyde + L-Glutamate (R04188, EC 2.6.1.22). Catalysed by 4-aminobutyrate aminotransferase / (S)-3-amino-2-methylpropionate transaminase / 5-aminovalerate transaminase: gabT.
